A KEGG organism pathway
Organism: Arsenophonus apicola aApi_AU (Prokaryotes > Bacteria > Enterobacteria > Arsenophonus)
Projected from a reference pathway through KEGG orthologs, so not all of it need apply to this organism.
Only part of this genome's gene assignments is listed here. (part 3 of 6)

Reaction sequence 21:
Step 2: Carbamoyl phosphate <=> N-Carbamoyl-L-aspartate. Carbamoyl phosphate + L-Aspartate <=> Orthophosphate + N-Carbamoyl-L-aspartate (R01397, EC 2.1.3.2). Catalysed by aspartate carbamoyltransferase catalytic subunit: pyrB (QG404_02650); aspartate carbamoyltransferase regulatory subunit: pyrI (QG404_02645).
Step 3: N-Carbamoyl-L-aspartate <=> (S)-Dihydroorotate. (S)-Dihydroorotate + H2O <=> N-Carbamoyl-L-aspartate (R01993, EC 3.5.2.3). Catalysed by dihydroorotase: pyrC (QG404_09940), QG404_13065.
Step 4: (S)-Dihydroorotate <=> Orotate. (S)-Dihydroorotate + Quinone <=> Orotate + Hydroquinone (R01868, EC 1.3.5.2). Catalysed by dihydroorotate dehydrogenase: pyrD (QG404_10145).
Step 5: Orotate + 5-Phospho-alpha-D-ribose 1-diphosphate <=> Orotidine 5'-phosphate. Orotidine 5'-phosphate + Diphosphate <=> Orotate + 5-Phospho-alpha-D-ribose 1-diphosphate (R01870, EC 2.4.2.10). Catalysed by orotate phosphoribosyltransferase: pyrE (QG404_01725).
Step 6: Orotidine 5'-phosphate <=> UMP. Orotidine 5'-phosphate <=> UMP + CO2 (R00965, EC 4.1.1.23). Catalysed by orotidine-5'-phosphate decarboxylase: pyrF (QG404_08340).

Reaction sequence 22:
Step 1: Acetyl-CoA + Oxaloacetate <=> Citrate. Reaction R00351 (QG404_10655), as in step 1 of reaction sequence 3.
Step 2: Citrate <=> cis-Aconitate. Reaction R01325 (acnB), as in step 2 of reaction sequence 3.
Step 3: cis-Aconitate <=> Isocitrate. Reaction R01900 (acnB), as in step 2 of reaction sequence 3.
Step 4: Isocitrate <=> Glyoxylate. Isocitrate <=> Succinate + Glyoxylate (R00479, EC 4.1.3.1). Catalysed by isocitrate/methylisocitrate lyase: aceA (QG404_13630).
Step 5: Acetyl-CoA + Glyoxylate <=> (S)-Malate. (S)-Malate + CoA <=> Acetyl-CoA + H2O + Glyoxylate (R00472, EC 2.3.3.9). Catalysed by malate synthase: aceB (QG404_13635).
Step 6: (S)-Malate <=> Oxaloacetate. Reaction R00342 (mdh), as in step 10 of reaction sequence 3.

Reaction sequence 23:
Step 1: L-Aspartate <=> 4-Phospho-L-aspartate. ATP + L-Aspartate <=> ADP + 4-Phospho-L-aspartate (R00480, EC 2.7.2.4). Catalysed by aspartate kinase: lysC (QG404_13600); bifunctional aspartokinase / homoserine dehydrogenase 1: thrA (QG404_04035); bifunctional aspartokinase / homoserine dehydrogenase 2: QG404_14470.
Step 2: 4-Phospho-L-aspartate <=> L-Aspartate 4-semialdehyde. L-Aspartate 4-semialdehyde + Orthophosphate + NADP+ <=> 4-Phospho-L-aspartate + NADPH + H+ (R02291, EC 1.2.1.11). Catalysed by aspartate-semialdehyde dehydrogenase: asd (QG404_14840).
Step 3: L-Aspartate 4-semialdehyde <=> L-Homoserine. L-Homoserine + NAD+ <=> L-Aspartate 4-semialdehyde + NADH + H+ (R01773, EC 1.1.1.3). Catalysed by bifunctional aspartokinase / homoserine dehydrogenase 1: thrA; bifunctional aspartokinase / homoserine dehydrogenase 2: QG404_14470. Alternatively: L-Homoserine + NADP+ <=> L-Aspartate 4-semialdehyde + NADPH + H+ (R01775, EC 1.1.1.3). Catalysed by bifunctional aspartokinase / homoserine dehydrogenase 1: thrA; bifunctional aspartokinase / homoserine dehydrogenase 2: QG404_14470.
Step 4: L-Homoserine <=> O-Phospho-L-homoserine. ATP + L-Homoserine <=> ADP + O-Phospho-L-homoserine (R01771, EC 2.7.1.39). Catalysed by homoserine kinase: thrB (QG404_04040).
Step 5: O-Phospho-L-homoserine <=> L-Threonine. O-Phospho-L-homoserine + H2O <=> L-Threonine + Orthophosphate (R01466, EC 4.2.3.1). Catalysed by threonine synthase: thrC (QG404_04045).

Reaction sequence 24:
Step 1: UDP-glucose <=> UDP-glucuronate. UDP-glucose + H2O + 2 NAD+ <=> UDP-glucuronate + 2 NADH + 2 H+ (R00286, EC 1.1.1.22). Catalysed by UDPglucose 6-dehydrogenase: QG404_14685.
Step 2: UDP-glucuronate <=> UDP-L-Ara4O. UDP-glucuronate + NAD+ <=> UDP-L-Ara4O + CO2 + NADH + H+ (R07658, EC 1.1.1.305). Catalysed by UDP-4-amino-4-deoxy-L-arabinose formyltransferase / UDP-glucuronic acid dehydrogenase (UDP-4-keto-hexauronic acid decarboxylating): arnA (QG404_09175).
Step 3: UDP-L-Ara4O <=> UDP-L-Ara4N. UDP-L-Ara4O + L-Glutamate <=> UDP-L-Ara4N + 2-Oxoglutarate (R07659, EC 2.6.1.87). Catalysed by UDP-4-amino-4-deoxy-L-arabinose-oxoglutarate aminotransferase: arnB (QG404_09185).
Step 4: UDP-L-Ara4N <=> UDP-L-Ara4FN. 10-Formyltetrahydrofolate + UDP-L-Ara4N <=> Tetrahydrofolate + UDP-L-Ara4FN (R07660, EC 2.1.2.13). Catalysed by UDP-4-amino-4-deoxy-L-arabinose formyltransferase / UDP-glucuronic acid dehydrogenase (UDP-4-keto-hexauronic acid decarboxylating): arnA.
Step 5: UDP-L-Ara4FN <=> Undecaprenyl phosphate alpha-L-Ara4FN. UDP-L-Ara4FN + di-trans,poly-cis-Undecaprenyl phosphate <=> Undecaprenyl phosphate alpha-L-Ara4FN + UDP (R07661, EC 2.4.2.53). Catalysed by undecaprenyl-phosphate 4-deoxy-4-formamido-L-arabinose transferase: arnC (QG404_09180).
Step 6: Undecaprenyl phosphate alpha-L-Ara4FN <=> Undecaprenyl phosphate alpha-L-Ara4N. Undecaprenyl phosphate alpha-L-Ara4FN + H2O <=> Undecaprenyl phosphate alpha-L-Ara4N + Formate (R07662, EC 3.5.1.-). Catalysed by undecaprenyl phosphate-alpha-L-ara4FN deformylase: arnD (QG404_09170).

Reaction sequence 25:
Step 1: UDP <=> dUDP. Reaction R02018 (nrdA, nrdE, nrdB, nrdF), as in step 7 of reaction sequence 14.
Step 2: dUDP <=> dUTP. Reaction R02331 (ndk), as in step 8 of reaction sequence 14.
Step 3: dUTP <=> dUMP. dUTP + H2O <=> dUMP + Diphosphate (R02100, EC 3.6.1.23). Catalysed by dUTP diphosphatase: dut (QG404_01715).
Step 4: dUMP <=> dTMP. dUMP + 5,10-Methylenetetrahydrofolate <=> Dihydrofolate + dTMP (R02101, EC 2.1.1.45). Catalysed by thymidylate synthase: QG404_03600.
Step 5: dTMP <=> dTDP. ATP + dTMP <=> ADP + dTDP (R02094, EC 2.7.4.9). Catalysed by dTMP kinase: tmk (QG404_07010).
Step 6: dTDP <=> dTTP. ATP + dTDP <=> ADP + dTTP (R02093, EC 2.7.4.6). Catalysed by nucleoside-diphosphate kinase: ndk.

Reaction sequence 26 (genes listed for only part of it):
Step 1: AMP <=> IMP. Reaction R00181.
Step 2: IMP <=> Inosine. IMP + H2O <=> Inosine + Orthophosphate (R01126, EC 3.1.3.5). Catalysed by 5'/3'-nucleotidase: surE (QG404_12115); 5'-nucleotidase / UDP-sugar diphosphatase: ushA (QG404_04550).
Step 3: From the substrate of step 1: AMP <=> Adenosine. AMP + H2O <=> Adenosine + Orthophosphate (R00183, EC 3.1.3.5). Catalysed by 5'/3'-nucleotidase: surE; 5'-nucleotidase / UDP-sugar diphosphatase: ushA.
Step 4: Adenosine <=> Inosine. Adenosine + H2O <=> Inosine + Ammonia (R01560, EC 3.5.4.4). Catalysed by purine-nucleoside/S-methyl-5'-thioadenosine phosphorylase / adenosine deaminase: yfiH (QG404_11020).
Step 5: Inosine <=> Hypoxanthine. Inosine + Orthophosphate <=> Hypoxanthine + alpha-D-Ribose 1-phosphate (R01863, EC 2.4.2.1). Catalysed by purine-nucleoside phosphorylase: deoD (QG404_03970); purine-nucleoside/S-methyl-5'-thioadenosine phosphorylase / adenosine deaminase: yfiH.
Step 6: Hypoxanthine <=> Xanthine. Hypoxanthine + NAD+ + H2O <=> Xanthine + NADH + H+ (R01768, EC 1.17.1.4). Catalysed by xanthine dehydrogenase molybdenum-binding subunit: xdhA (QG404_03050); xanthine dehydrogenase FAD-binding subunit: xdhB (QG404_03045); xanthine dehydrogenase iron-sulfur-binding subunit: xdhC (QG404_03040).
Step 7: Xanthine <=> Urate. Xanthine + NAD+ + H2O <=> Urate + NADH + H+ (R02103, EC 1.17.1.4). Catalysed by xanthine dehydrogenase molybdenum-binding subunit: xdhA; xanthine dehydrogenase FAD-binding subunit: xdhB; xanthine dehydrogenase iron-sulfur-binding subunit: xdhC.

Reaction sequence 27:
Step 1: IMP <=> Xanthosine 5'-phosphate. IMP + NAD+ + H2O <=> Xanthosine 5'-phosphate + NADH + H+ (R01130, EC 1.1.1.205). Catalysed by IMP dehydrogenase: guaB (QG404_07805).
Step 2: Xanthosine 5'-phosphate <=> GMP. ATP + Xanthosine 5'-phosphate + Ammonia <=> AMP + Diphosphate + GMP (R01230, EC 6.3.5.2). Catalysed by GMP synthase (glutamine-hydrolysing): guaA (QG404_07810). Alternatively: ATP + Xanthosine 5'-phosphate + L-Glutamine + H2O <=> AMP + Diphosphate + GMP + L-Glutamate (R01231, EC 6.3.5.2). Catalysed by GMP synthase (glutamine-hydrolysing): guaA.
Step 3: GMP <=> GDP. ATP + GMP <=> ADP + GDP (R00332, EC 2.7.4.8). Catalysed by guanylate kinase: gmk (QG404_14400).
Step 4: GDP <=> GTP. ATP + GDP <=> ADP + GTP (R00330, EC 2.7.4.6). Catalysed by nucleoside-diphosphate kinase: ndk.

Reaction sequence 28:
Step 1: UMP <=> UDP. ATP + UMP <=> ADP + UDP (R00158, EC 2.7.4.22). Catalysed by uridylate kinase: pyrH (QG404_03755).
Step 2: UDP <=> UTP. ATP + UDP <=> ADP + UTP (R00156, EC 2.7.4.6). Catalysed by nucleoside-diphosphate kinase: ndk.
Step 3: UTP <=> CTP. ATP + UTP + Ammonia <=> ADP + Orthophosphate + CTP (R00571, EC 6.3.4.2). Catalysed by CTP synthase: pyrG (QG404_11760). Alternatively: ATP + UTP + L-Glutamine + H2O <=> ADP + Orthophosphate + CTP + L-Glutamate (R00573, EC 6.3.4.2). Catalysed by CTP synthase: pyrG.
Step 4: CTP <=> CDP. ATP + CDP <=> ADP + CTP (R00570, EC 2.7.4.6). Catalysed by nucleoside-diphosphate kinase: ndk.

Reaction sequence 29:
Step 1: Sedoheptulose 7-phosphate <=> D-glycero-beta-D-manno-Heptose 7-phosphate (R05645, EC 5.3.1.28). Catalysed by D-sedoheptulose 7-phosphate isomerase: lpcA (QG404_11245).
Step 2: D-glycero-beta-D-manno-Heptose 7-phosphate <=> D-glycero-beta-D-manno-Heptose 1,7-bisphosphate. ATP + D-glycero-beta-D-manno-Heptose 7-phosphate <=> ADP + D-glycero-beta-D-manno-Heptose 1,7-bisphosphate (R05646, EC 2.7.1.167). Catalysed by D-beta-D-heptose 7-phosphate kinase / D-beta-D-heptose 1-phosphate adenosyltransferase: hldE (QG404_03455).
Step 3: D-glycero-beta-D-manno-Heptose 1,7-bisphosphate <=> D-glycero-beta-D-manno-Heptose 1-phosphate. D-glycero-beta-D-manno-Heptose 1,7-bisphosphate + H2O <=> D-glycero-beta-D-manno-Heptose 1-phosphate + Orthophosphate (R05647, EC 3.1.3.82). Catalysed by D-glycero-D-manno-heptose 1,7-bisphosphate phosphatase: gmhB (QG404_03875).
Step 4: D-glycero-beta-D-manno-Heptose 1-phosphate <=> ADP-D-glycero-beta-D-manno-heptose. ATP + D-glycero-beta-D-manno-Heptose 1-phosphate <=> Diphosphate + ADP-D-glycero-beta-D-manno-heptose (R05644, EC 2.7.7.70). Catalysed by D-beta-D-heptose 7-phosphate kinase / D-beta-D-heptose 1-phosphate adenosyltransferase: hldE.
Step 5: ADP-D-glycero-beta-D-manno-heptose <=> ADP-L-glycero-beta-D-manno-heptose (R05176, EC 5.1.3.20). Catalysed by ADP-L-glycero-D-manno-heptose 6-epimerase: rfaD (QG404_01630).

Reaction sequence 30:
Step 1: Pantothenate <=> D-4'-Phosphopantothenate. ATP + Pantothenate <=> ADP + D-4'-Phosphopantothenate (R03018, EC 2.7.1.33). Catalysed by type I pantothenate kinase: coaA (QG404_13900).
Step 2: D-4'-Phosphopantothenate <=> (R)-4'-Phosphopantothenoyl-L-cysteine. CTP + D-4'-Phosphopantothenate + L-Cysteine <=> CMP + Diphosphate + (R)-4'-Phosphopantothenoyl-L-cysteine (R04231, EC 6.3.2.5). Catalysed by phosphopantothenoylcysteine decarboxylase / phosphopantothenate---cysteine ligase: coaBC (QG404_01710).
Step 3: (R)-4'-Phosphopantothenoyl-L-cysteine <=> Pantetheine 4'-phosphate. (R)-4'-Phosphopantothenoyl-L-cysteine <=> Pantetheine 4'-phosphate + CO2 (R03269, EC 4.1.1.36). Catalysed by phosphopantothenoylcysteine decarboxylase / phosphopantothenate---cysteine ligase: coaBC.
Step 4: Pantetheine 4'-phosphate <=> Dephospho-CoA. ATP + Pantetheine 4'-phosphate <=> Diphosphate + Dephospho-CoA (R03035, EC 2.7.7.3). Catalysed by pantetheine-phosphate adenylyltransferase: coaD (QG404_01655).
Step 5: Dephospho-CoA <=> CoA. ATP + Dephospho-CoA <=> ADP + CoA (R00130, EC 2.7.1.24). Catalysed by dephospho-CoA kinase: coaE (QG404_05000).

Reaction sequence 31:
Step 1: Pimeloyl-[acyl-carrier protein] <=> 8-Amino-7-oxononanoate. Pimeloyl-[acyl-carrier protein] + L-Alanine <=> 8-Amino-7-oxononanoate + Acyl-carrier protein + CO2 (R10124, EC 2.3.1.47). Catalysed by 8-amino-7-oxononanoate synthase: bioF (QG404_09565).
Step 2: New starting compound: Pimeloyl-CoA <=> 8-Amino-7-oxononanoate. Pimeloyl-CoA + L-Alanine <=> 8-Amino-7-oxononanoate + CoA + CO2 (R03210, EC 2.3.1.47). Catalysed by 8-amino-7-oxononanoate synthase: bioF.
Step 3: 8-Amino-7-oxononanoate <=> 7,8-Diaminononanoate. S-Adenosyl-L-methionine + 8-Amino-7-oxononanoate <=> S-Adenosyl-4-methylthio-2-oxobutanoate + 7,8-Diaminononanoate (R03231, EC 2.6.1.62). Catalysed by adenosylmethionine---8-amino-7-oxononanoate aminotransferase: bioA (QG404_09575).
Step 4: 7,8-Diaminononanoate <=> Dethiobiotin. ATP + 7,8-Diaminononanoate + CO2 <=> ADP + Orthophosphate + Dethiobiotin (R03182, EC 6.3.3.3). Catalysed by dethiobiotin synthetase: bioD (QG404_08450), bioD (QG404_09555).
Step 5: Dethiobiotin <=> Biotin. Dethiobiotin + Sulfur donor + 2 S-Adenosyl-L-methionine + 2 e- + 2 H+ <=> Biotin + 2 L-Methionine + 2 5'-Deoxyadenosine (R01078, EC 2.8.1.6). Catalysed by biotin synthase: bioB (QG404_09570).

Reaction sequence 32:
Step 1: GTP <=> (8S)-3',8-Cyclo-7,8-dihydroguanosine 5'-triphosphate. GTP + S-Adenosyl-L-methionine + Reduced acceptor <=> (8S)-3',8-Cyclo-7,8-dihydroguanosine 5'-triphosphate + 5'-Deoxyadenosine + L-Methionine + Acceptor (R09394, EC 4.1.99.22). Catalysed by GTP 3',8-cyclase: moaA (QG404_09540).
Step 2: (8S)-3',8-Cyclo-7,8-dihydroguanosine 5'-triphosphate <=> Precursor Z. (8S)-3',8-Cyclo-7,8-dihydroguanosine 5'-triphosphate + H2O <=> Precursor Z + Diphosphate (R11372, EC 4.6.1.17). Catalysed by cyclic pyranopterin monophosphate synthase: moaC (QG404_09535).
Step 3: Precursor Z <=> Molybdopterin. Precursor Z + 2 Thiocarboxy-[sulfur-carrier protein] <=> Molybdopterin + 2 Sulfur-carrier protein (R09395, EC 2.8.1.12). Catalysed by molybdopterin synthase catalytic subunit: moaE (QG404_09525).
Step 4: Molybdopterin <=> Adenylated molybdopterin. ATP + Molybdopterin <=> Diphosphate + Adenylated molybdopterin (R09726, EC 2.7.7.75). Catalysed by molybdopterin adenylyltransferase: mog (QG404_04060).
Step 5: Adenylated molybdopterin <=> Molybdoenzyme molybdenum cofactor. Adenylated molybdopterin + Molybdate <=> Molybdoenzyme molybdenum cofactor + AMP + H2O (R09735, EC 2.10.1.1). Catalysed by molybdopterin molybdotransferase: moeA (QG404_09445).

Reaction sequence 33:
Step 1: IMP <=> N6-(1,2-Dicarboxyethyl)-AMP. GTP + IMP + L-Aspartate <=> GDP + Orthophosphate + N6-(1,2-Dicarboxyethyl)-AMP (R01135, EC 6.3.4.4). Catalysed by adenylosuccinate synthase: QG404_02295.
Step 2: N6-(1,2-Dicarboxyethyl)-AMP <=> AMP. N6-(1,2-Dicarboxyethyl)-AMP <=> Fumarate + AMP (R01083, EC 4.3.2.2). Catalysed by adenylosuccinate lyase: purB.
Step 3: AMP <=> ADP. ATP + AMP <=> 2 ADP (R00127, EC 2.7.4.3). Catalysed by adenylate kinase: adk (QG404_04525).
Step 4: ADP <=> ATP. ATP + NDP <=> ADP + Nucleoside triphosphate (R00331, EC 2.7.4.6). Catalysed by nucleoside-diphosphate kinase: ndk.

Reaction sequence 34:
Step 1: L-Arginine <=> Agmatine. L-Arginine <=> Agmatine + CO2 (R00566, EC 4.1.1.19). Catalysed by arginine decarboxylase: speA (QG404_04835).
Step 2: Agmatine <=> Putrescine. Agmatine + H2O <=> Putrescine + Urea (R01157, EC 3.5.3.11). Catalysed by agmatinase: speB (QG404_04840).
Step 3: New starting compound: S-Adenosyl-L-methionine <=> S-Adenosylmethioninamine. S-Adenosyl-L-methionine + H+ <=> S-Adenosylmethioninamine + CO2 (R00178, EC 4.1.1.50). Catalysed by S-adenosylmethionine decarboxylase: speD (QG404_11865).
Step 4: S-Adenosylmethioninamine + Putrescine <=> Spermidine. S-Adenosylmethioninamine + Putrescine <=> 5'-Methylthioadenosine + Spermidine (R01920, EC 2.5.1.16). Catalysed by spermidine synthase: speE (QG404_11860).

Reaction sequence 35:
Step 1: D-Ribulose 5-phosphate <=> D-Arabinose 5-phosphate. D-Arabinose 5-phosphate <=> D-Ribulose 5-phosphate (R01530, EC 5.3.1.13). Catalysed by arabinose-5-phosphate isomerase: kdsD (QG404_13200).
Step 2: D-Arabinose 5-phosphate <=> 3-Deoxy-D-manno-octulosonate 8-phosphate. 3-Deoxy-D-manno-octulosonate 8-phosphate + Orthophosphate <=> Phosphoenolpyruvate + D-Arabinose 5-phosphate + H2O (R03254, EC 2.5.1.55). Catalysed by 2-dehydro-3-deoxyphosphooctonate aldolase (KDO 8-P synthase): kdsA (QG404_08925).
Step 3: 3-Deoxy-D-manno-octulosonate 8-phosphate <=> 3-Deoxy-D-manno-octulosonate. 3-Deoxy-D-manno-octulosonate 8-phosphate + H2O <=> 3-Deoxy-D-manno-octulosonate + Orthophosphate (R03350, EC 3.1.3.45). Catalysed by 3-deoxy-D-manno-octulosonate 8-phosphate phosphatase (KDO 8-P phosphatase): kdsC (QG404_13205).
Step 4: 3-Deoxy-D-manno-octulosonate <=> CMP-3-deoxy-D-manno-octulosonate. CTP + 3-Deoxy-D-manno-octulosonate <=> Diphosphate + CMP-3-deoxy-D-manno-octulosonate (R03351, EC 2.7.7.38). Catalysed by 3-deoxy-manno-octulosonate cytidylyltransferase (CMP-KDO synthetase): kdsB (QG404_10215).

Reaction sequence 36:
Step 1: 3-Methyl-2-oxobutanoic acid + Acetyl-CoA <=> alpha-Isopropylmalate. alpha-Isopropylmalate + CoA <=> Acetyl-CoA + 3-Methyl-2-oxobutanoic acid + H2O (R01213, EC 2.3.3.13). Catalysed by 2-isopropylmalate synthase: leuA (QG404_04870).
Step 2: alpha-Isopropylmalate => (2R,3S)-3-Isopropylmalate. alpha-Isopropylmalate <=> 2-Isopropylmaleate + H2O (R03968, EC 4.2.1.33). Catalysed by 3-isopropylmalate/(R)-2-methylmalate dehydratase large subunit: leuC (QG404_04860); 3-isopropylmalate/(R)-2-methylmalate dehydratase small subunit: leuD (QG404_04855). Then: (2R,3S)-3-Isopropylmalate <=> 2-Isopropylmaleate + H2O (R04001, EC 4.2.1.33). Catalysed by 3-isopropylmalate/(R)-2-methylmalate dehydratase large subunit: leuC; 3-isopropylmalate/(R)-2-methylmalate dehydratase small subunit: leuD.
Step 3: (2R,3S)-3-Isopropylmalate <=> 4-Methyl-2-oxopentanoate. (2R,3S)-3-Isopropylmalate + NAD+ <=> (2S)-2-Isopropyl-3-oxosuccinate + NADH + H+ (R04426, EC 1.1.1.85). Catalysed by 3-isopropylmalate dehydrogenase: leuB (QG404_04865). Then: 4-Methyl-2-oxopentanoate + CO2 <=> (2S)-2-Isopropyl-3-oxosuccinate (R01652). Non-enzymatic.

Reaction sequence 37 (genes listed for only part of it):
Step 1: Acetyl-CoA <=> Malonyl-CoA. ATP + Acetyl-CoA + HCO3- <=> ADP + Orthophosphate + Malonyl-CoA (R00742, EC 6.4.1.2). Catalysed by acetyl-CoA carboxylase, biotin carboxylase subunit: accC (QG404_13325); acetyl-CoA carboxylase carboxyl transferase subunit alpha: accA (QG404_03825); acetyl-CoA carboxylase carboxyl transferase subunit beta: accD (QG404_06190); acetyl-CoA carboxylase biotin carboxyl carrier protein: accB (QG404_13320).
Step 2: Malonyl-CoA <=> Malonyl-[acyl-carrier protein]. Malonyl-CoA + Acyl-carrier protein <=> CoA + Malonyl-[acyl-carrier protein] (R01626, EC 2.3.1.39). Catalysed by [acyl-carrier-protein] S-malonyltransferase: fabD (QG404_06980).
Step 3: From the substrate of step 1: Acetyl-CoA <=> Acetyl-[acyl-carrier protein]. Reaction R01624.
Step 4: Acetyl-[acyl-carrier protein] + Malonyl-[acyl-carrier protein] <=> Acetoacetyl-[acp]. Reaction R04355 (fabB, fabF), as in step 1 of reaction sequence 1.
- Alternative to steps 3-4: Acetyl-CoA + Malonyl-[acyl-carrier protein] <=> Acetoacetyl-[acp]. Acetyl-CoA + Malonyl-[acyl-carrier protein] <=> Acetoacetyl-[acp] + CoA + CO2 (R10707, EC 2.3.1.180). Catalysed by 3-oxoacyl-[acyl-carrier-protein] synthase III: QG404_06975, QG404_08860.

Reaction sequence 38:
Step 1: Pyruvate + Thiamin diphosphate => 2-(alpha-Hydroxyethyl)thiamine diphosphate. Pyruvate + Thiamin diphosphate <=> 2-(alpha-Hydroxyethyl)thiamine diphosphate + CO2 (R00014, EC 1.2.4.1, 2.2.1.6). Catalysed by pyruvate dehydrogenase E1 component: aceE (QG404_05030); acetolactate synthase I/II/III large subunit: ilvG, QG404_08865; acetolactate synthase II small subunit: ilvM.
Step 2: 2-(alpha-Hydroxyethyl)thiamine diphosphate + Enzyme N6-(lipoyl)lysine <=> [Dihydrolipoyllysine-residue acetyltransferase] S-acetyldihydrolipoyllysine + Thiamin diphosphate (R03270, EC 1.2.4.1). Catalysed by pyruvate dehydrogenase E1 component: aceE.
Step 3: [Dihydrolipoyllysine-residue acetyltransferase] S-acetyldihydrolipoyllysine => Acetyl-CoA + Enzyme N6-(dihydrolipoyl)lysine. Acetyl-CoA + Enzyme N6-(dihydrolipoyl)lysine <=> CoA + [Dihydrolipoyllysine-residue acetyltransferase] S-acetyldihydrolipoyllysine (R02569, EC 2.3.1.12). Catalysed by pyruvate dehydrogenase E2 component (dihydrolipoyllysine-residue acetyltransferase): aceF (QG404_05035).
- Alternative to steps 1-3: Pyruvate <=> Acetyl-CoA. Pyruvate + CoA + NAD+ <=> Acetyl-CoA + CO2 + NADH + H+ (R00209, EC 1.2.1.104). Catalysed by pyruvate dehydrogenase E1 component: aceE; dihydrolipoyl dehydrogenase: lpdA; pyruvate dehydrogenase E2 component (dihydrolipoyllysine-residue acetyltransferase): aceF. Alternatively: 2 Reduced ferredoxin + Acetyl-CoA + CO2 + 2 H+ <=> 2 Oxidized ferredoxin + Pyruvate + CoA (R01196, EC 1.2.7.1). Catalysed by pyruvate-ferredoxin/flavodoxin oxidoreductase: nifJ (QG404_06030). Alternatively: Pyruvate + CoA + Oxidized flavodoxin <=> Acetyl-CoA + CO2 + Reduced flavodoxin (R10866, EC 1.2.8.1). Catalysed by pyruvate-ferredoxin/flavodoxin oxidoreductase: nifJ.
Step 4: Enzyme N6-(dihydrolipoyl)lysine <=> Enzyme N6-(lipoyl)lysine. Reaction R07618 (lpdA), as in step 6 of reaction sequence 3.

Reaction sequence 39:
Step 1: Octanoyl-[acp] <=> [Lipoyl-carrier protein E2]-N6-octanoyl-L-lysine. Octanoyl-[acp] + Lipoyl-carrier protein E2 <=> [Lipoyl-carrier protein E2]-N6-octanoyl-L-lysine + Acyl-carrier protein (R12427, EC 2.3.1.181). Catalysed by lipoyl(octanoyl) transferase: lipB (QG404_10895).
Step 2: [Lipoyl-carrier protein E2]-N6-octanoyl-L-lysine <=> Enzyme N6-(dihydrolipoyl)lysine. [Lipoyl-carrier protein E2]-N6-octanoyl-L-lysine + [Fe-S] cluster scaffold protein carrying a [4Fe-4S]2+ cluster + 2 S-Adenosyl-L-methionine + 2 Reduced [2Fe-2S] ferredoxin + 8 H+ <=> Enzyme N6-(dihydrolipoyl)lysine + [Fe-S] cluster scaffold protein + 2 Hydrogen sulfide + 4 Fe2+ + 2 L-Methionine + 2 5'-Deoxyadenosine + 2 Oxidized [2Fe-2S] ferredoxin (R12423, EC 2.8.1.8). Catalysed by lipoyl synthase: lipA (QG404_10900).
Step 3: From the substrate of step 1: Octanoyl-[acp] <=> [Glycine cleavage system H]-N6-octanoyl-L-lysine. Octanoyl-[acp] + Glycine cleavage system H <=> [Glycine cleavage system H]-N6-octanoyl-L-lysine + Acyl-carrier protein (R12428, EC 2.3.1.181). Catalysed by lipoyl(octanoyl) transferase: lipB.
Step 4: [Glycine cleavage system H]-N6-octanoyl-L-lysine <=> Dihydrolipoylprotein. [Glycine cleavage system H]-N6-octanoyl-L-lysine + [Fe-S] cluster scaffold protein carrying a [4Fe-4S]2+ cluster + 2 S-Adenosyl-L-methionine + 2 Reduced [2Fe-2S] ferredoxin + 8 H+ <=> Dihydrolipoylprotein + [Fe-S] cluster scaffold protein + 2 Hydrogen sulfide + 4 Fe2+ + 2 L-Methionine + 2 5'-Deoxyadenosine + 2 Oxidized [2Fe-2S] ferredoxin (R12424, EC 2.8.1.8). Catalysed by lipoyl synthase: lipA.

Reaction sequence 40:
Step 1: GDP-mannose <=> GDP-4-dehydro-6-deoxy-D-mannose. GDP-mannose <=> GDP-4-dehydro-6-deoxy-D-mannose + H2O (R00888, EC 4.2.1.47). Catalysed by GDPmannose 4,6-dehydratase: gmd (QG404_01570).
Step 2: GDP-4-dehydro-6-deoxy-D-mannose <=> GDP-4-dehydro-3,6-dideoxy-alpha-D-mannose. GDP-4-dehydro-6-deoxy-D-mannose + L-Glutamate <=> GDP-4-dehydro-3,6-dideoxy-alpha-D-mannose + 2-Oxoglutarate + Ammonia (R11409, EC 4.2.1.168). Catalysed by GDP-4-dehydro-6-deoxy-alpha-D-mannose 3-dehydratase: QG404_01580.
Step 3: GDP-4-dehydro-3,6-dideoxy-alpha-D-mannose <=> GDP-beta-L-colitose. GDP-beta-L-colitose + NAD+ <=> GDP-4-dehydro-3,6-dideoxy-alpha-D-mannose + NADH + H+ (R10420, EC 1.1.1.356). Catalysed by GDP-L-colitose synthase: QG404_01575. Alternatively: GDP-beta-L-colitose + NADP+ <=> GDP-4-dehydro-3,6-dideoxy-alpha-D-mannose + NADPH + H+ (R10421, EC 1.1.1.356). Catalysed by GDP-L-colitose synthase: QG404_01575.

Reaction sequence 41:
Step 1: D-Glucose 1-phosphate <=> dTDP-glucose. dTTP + D-Glucose 1-phosphate <=> Diphosphate + dTDP-glucose (R02328, EC 2.7.7.24). Catalysed by glucose-1-phosphate thymidylyltransferase: rfbA (QG404_02075).
Step 2: dTDP-glucose <=> dTDP-4-oxo-6-deoxy-D-glucose. dTDP-glucose <=> dTDP-4-oxo-6-deoxy-D-glucose + H2O (R06513, EC 4.2.1.46). Catalysed by dTDP-glucose 4,6-dehydratase: rfbB (QG404_02070).
Step 3: dTDP-4-oxo-6-deoxy-D-glucose <=> dTDP-4-amino-4,6-dideoxy-D-galactose. dTDP-4-amino-4,6-dideoxy-D-galactose + 2-Oxoglutarate <=> dTDP-4-oxo-6-deoxy-D-glucose + L-Glutamate (R04438, EC 2.6.1.59). Catalysed by dTDP-4-amino-4,6-dideoxygalactose transaminase: rffA (QG404_02085).
Step 4: dTDP-4-amino-4,6-dideoxy-D-galactose <=> dTDP-4-acetamido-4,6-dideoxy-alpha-D-galactose. Acetyl-CoA + dTDP-4-amino-4,6-dideoxy-D-galactose <=> CoA + dTDP-4-acetamido-4,6-dideoxy-alpha-D-galactose (R10142, EC 2.3.1.210). Catalysed by dTDP-4-amino-4,6-dideoxy-D-galactose acyltransferase: rffC (QG404_02080).

Reaction sequence 42:
Step 1: 3-Phospho-D-glycerate <=> 3-Phosphonooxypyruvate. 3-Phospho-D-glycerate + NAD+ <=> 3-Phosphonooxypyruvate + NADH + H+ (R01513, EC 1.1.1.95). Catalysed by D-3-phosphoglycerate dehydrogenase / 2-oxoglutarate reductase: serA (QG404_05085).
Step 2: 3-Phosphonooxypyruvate <=> O-Phospho-L-serine. O-Phospho-L-serine + 2-Oxoglutarate <=> 3-Phosphonooxypyruvate + L-Glutamate (R04173, EC 2.6.1.52). Catalysed by phosphoserine aminotransferase: serC.
Step 3: O-Phospho-L-serine <=> L-Serine. O-Phospho-L-serine + H2O <=> L-Serine + Orthophosphate (R00582, EC 3.1.3.3). Catalysed by phosphoserine phosphatase: serB (QG404_03980).

Reaction sequence 43:
Step 1: Chorismate <=> Prephenate (R01715, EC 5.4.99.5). Catalysed by chorismate mutase: QG404_09295; chorismate mutase / prephenate dehydratase: pheA (QG404_11040); chorismate mutase / prephenate dehydrogenase: tyrA (QG404_11045).
Step 2: Prephenate <=> Phenylpyruvate. Prephenate <=> Phenylpyruvate + H2O + CO2 (R01373, EC 4.2.1.51, 4.2.1.91). Catalysed by cyclohexadienyl dehydratase: QG404_09745; chorismate mutase / prephenate dehydratase: pheA.
Step 3: Phenylpyruvate <=> L-Phenylalanine. L-Phenylalanine + 2-Oxoglutarate <=> Phenylpyruvate + L-Glutamate (R00694, EC 2.6.1.1, 2.6.1.57). Catalysed by aspartate aminotransferase: QG404_10170; aromatic-amino-acid transaminase: QG404_12360.

Reaction sequence 44:
Step 1: Chorismate <=> Prephenate. Reaction R01715 (QG404_09295, pheA, tyrA), as in step 1 of reaction sequence 43.
Step 2: Prephenate <=> 3-(4-Hydroxyphenyl)pyruvate. Prephenate + NAD+ <=> 3-(4-Hydroxyphenyl)pyruvate + CO2 + NADH + H+ (R01728, EC 1.3.1.12). Catalysed by chorismate mutase / prephenate dehydrogenase: tyrA.
Step 3: 3-(4-Hydroxyphenyl)pyruvate <=> L-Tyrosine. L-Tyrosine + 2-Oxoglutarate <=> 3-(4-Hydroxyphenyl)pyruvate + L-Glutamate (R00734, EC 2.6.1.1, 2.6.1.57). Catalysed by aspartate aminotransferase: QG404_10170; aromatic-amino-acid transaminase: QG404_12360.

Reaction sequence 45:
Step 1: Phosphatidate <=> CDP-diacylglycerol. CTP + Phosphatidate <=> Diphosphate + CDP-diacylglycerol (R01799, EC 2.7.7.41). Catalysed by phosphatidate cytidylyltransferase: cdsA (QG404_03775).
Step 2: CDP-diacylglycerol <=> Phosphatidylserine. CDP-diacylglycerol + L-Serine <=> CMP + Phosphatidylserine (R01800, EC 2.7.8.8). Catalysed by CDP-diacylglycerol---serine O-phosphatidyltransferase: pssA (QG404_10990).
Step 3: Phosphatidylserine <=> Phosphatidylethanolamine. Phosphatidylserine <=> Phosphatidylethanolamine + CO2 (R02055, EC 4.1.1.65). Catalysed by phosphatidylserine decarboxylase: asd (QG404_02230), QG404_12005.

Reaction sequence 46:
Step 1: D-Fructose 6-phosphate <=> D-Mannose 6-phosphate. D-Mannose 6-phosphate <=> D-Fructose 6-phosphate (R00772, EC 5.3.1.8). Catalysed by mannose-6-phosphate isomerase: manA (QG404_08415).
Step 2: D-Mannose 6-phosphate <=> D-Mannose 1-phosphate (R01818, EC 5.4.2.8). Catalysed by phosphomannomutase: QG404_01565.
Step 3: D-Mannose 1-phosphate <=> GDP-mannose. GTP + D-Mannose 1-phosphate <=> Diphosphate + GDP-mannose (R00885, EC 2.7.7.13). Catalysed by mannose-1-phosphate guanylyltransferase: QG404_01560.

Reaction sequence 47:
Step 1: L-Serine <=> O-Acetyl-L-serine. L-Serine + Acetyl-CoA <=> O-Acetyl-L-serine + CoA (R00586, EC 2.3.1.30). Catalysed by serine O-acetyltransferase: cysE (QG404_01600).
Step 2: O-Acetyl-L-serine + Hydrogen sulfide <=> L-Cysteine. O-Acetyl-L-serine + Hydrogen sulfide <=> L-Cysteine + Acetate (R00897, EC 2.5.1.47). Catalysed by cysteine synthase: cysK (QG404_05950).

Reaction sequence 48:
Step 1: L-Glutamate <=> gamma-L-Glutamyl-L-cysteine. ATP + L-Glutamate + L-Cysteine <=> ADP + Orthophosphate + gamma-L-Glutamyl-L-cysteine (R00894, EC 6.3.2.2). Catalysed by glutamate---cysteine ligase: gshA (QG404_11095).
Step 2: gamma-L-Glutamyl-L-cysteine <=> Glutathione. ATP + gamma-L-Glutamyl-L-cysteine + Glycine <=> ADP + Orthophosphate + Glutathione (R00497, EC 6.3.2.3). Catalysed by glutathione synthase: gshB (QG404_11290).

Reaction sequence 49:
Step 1: Acetyl-CoA <=> Acetyl phosphate. Acetyl-CoA + Orthophosphate <=> CoA + Acetyl phosphate (R00230, EC 2.3.1.8). Catalysed by phosphate acetyltransferase: pta (QG404_06255).
Step 2: Acetyl phosphate <=> Acetate. ATP + Acetate <=> ADP + Acetyl phosphate (R00315, EC 2.7.2.1). Catalysed by acetate kinase: QG404_06260.

Reaction sequence 50:
Step 1: UDP-N-acetyl-alpha-D-glucosamine <=> UDP-N-acetyl-D-mannosamine (R00420, EC 5.1.3.14). Catalysed by UDP-N-acetylglucosamine 2-epimerase (non-hydrolysing): wecB (QG404_02060).
Step 2: UDP-N-acetyl-D-mannosamine <=> UDP-N-acetyl-D-mannosaminouronate. UDP-N-acetyl-D-mannosamine + 2 NAD+ + H2O <=> UDP-N-acetyl-D-mannosaminouronate + 2 NADH + 2 H+ (R03317, EC 1.1.1.336). Catalysed by UDP-N-acetyl-D-mannosaminuronic acid dehydrogenase: wecC (QG404_02065).

Reaction sequence 51 (genes listed for only part of it):
Step 1: CO2 + D-Ribulose 1,5-bisphosphate <=> 3-Phospho-D-glycerate. Reaction R00024.
Step 2: 3-Phospho-D-glycerate <=> 3-Phospho-D-glyceroyl phosphate. Reaction R01512 (pgk), as in step 4 of reaction sequence 15.
Step 3: 3-Phospho-D-glyceroyl phosphate <=> D-Glyceraldehyde 3-phosphate. Reaction R01061 (gapA), as in step 5 of reaction sequence 15.
Step 4: D-Glyceraldehyde 3-phosphate <=> Glycerone phosphate. Reaction R01015 (tpiA), as in step 6 of reaction sequence 15.
Step 5: D-Glyceraldehyde 3-phosphate + Glycerone phosphate <=> D-Fructose 1,6-bisphosphate. Reaction R01068 (fbaA, fbaB), as in step 7 of reaction sequence 15.
Step 6: D-Fructose 1,6-bisphosphate <=> D-Fructose 6-phosphate. Reaction R00762 (fbp), as in step 8 of reaction sequence 15.
Step 7: D-Fructose 6-phosphate + D-Glyceraldehyde 3-phosphate <=> D-Erythrose 4-phosphate + D-Xylulose 5-phosphate. Reaction R01067 (tkt), as in step 8 of reaction sequence 5.
Step 8: D-Erythrose 4-phosphate + Glycerone phosphate <=> Sedoheptulose 1,7-bisphosphate. Sedoheptulose 1,7-bisphosphate <=> Glycerone phosphate + D-Erythrose 4-phosphate (R01829, EC 4.1.2.13). Catalysed by fructose-bisphosphate aldolase, class II: fbaA; fructose-bisphosphate aldolase, class I: fbaB.
Step 9: From the product of step 7: D-Erythrose 4-phosphate + D-Fructose 6-phosphate <=> Sedoheptulose 7-phosphate + D-Glyceraldehyde 3-phosphate. Reaction R08575 (tal), as in step 7 of reaction sequence 5.
Step 10: From the product of step 8: Sedoheptulose 1,7-bisphosphate <=> Sedoheptulose 7-phosphate. Reaction R01845.
Step 11: Sedoheptulose 7-phosphate + D-Glyceraldehyde 3-phosphate <=> D-Ribose 5-phosphate + D-Xylulose 5-phosphate. Reaction R01641 (tkt), as in step 6 of reaction sequence 5.
Step 12: D-Ribose 5-phosphate <=> D-Ribulose 5-phosphate. Reaction R01056 (rpiA), as in step 5 of reaction sequence 5.
Step 13: From the product of step 11: D-Xylulose 5-phosphate <=> D-Ribulose 5-phosphate. Reaction R01529 (rpe), as in step 4 of reaction sequence 5.

Name of this pathway: Metabolic pathways - Arsenophonus apicola aApi_AU
KEGG pathway aapc01100
